One subsystem of AGORA2 Helicobacter pylori NQ1671, a genome-scale metabolic model of Helicobacter pylori NQ1671, version 2.01: 3 reactions and 1 gene.
Reactions are grouped by the subsystem they have in other AGORA2 strains.

reaction | equation | compartment | EC | gene rule | PMID
7alpha,12alpha-dihydroxy-3-oxochol-4-enoate hydro-lyase | 7alpha,12alpha-Dihydroxy-3-oxochol-4-enoate <=> H2O + 12alpha-Hydroxy-3-oxochola-4,6-dienoate | cytoplasm | - | WP_000955603.1 | -
Glycodeoxycholate hydrolysis by bile salt hydrolase (EC 3.5.1.24), periplasmatic | Glycodeoxycholic Acid + H2O => deoxycholic acid + Glycine + H+ | periplasm | - | - | -
Taurodeoxycholate hydrolysis by bile salt hydrolase (EC 3.5.1.24), periplasmatic | H2O + Taurodeoxycholic acid => deoxycholic acid + Taurine | periplasm | - | - | -

Subsystem: Bile acid metabolism